Histidine Biosynthesis in an organism or community that the file does not name
Subsystem of iLca12A_640 (Fxe/biomodels), a genome-scale metabolic model of an organism or community that the file does not name. It holds 6 reactions and 7 genes.

1. 1-(5-Phospho-D-ribosyl)-ATP:pyrophosphate phosphoribosyl-transferase, EC 2.4.2.17
   ATP + PRPP => PPi + Phosphoribosyl-ATP  (cytoplasm)
   Genes: peg1720 and peg1721

2. L-Histidinol-phosphate phosphohydrolase, EC 3.1.3.15
   H2O + L-histidinol-phosphate => Phosphate + H+ + L-Histidinol  (cytoplasm)
   Genes: peg1502

3. L-Histidinol:NAD+ oxidoreductase, EC 1.1.1.23
   NAD + L-Histidinol <=> NADH + H+ + L-Histidinal  (cytoplasm)
   Genes: peg1719

4. L-Histidinal:NAD+ oxidoreductase, EC 1.1.1.23
   H2O + NAD + L-Histidinal <=> NADH + 2 H+ + L-Histidine  (cytoplasm)
   Genes: peg1719

5. Imidazole-glycerol-3-phosphate synthase, EC 2.4.2.-, 4.1.3.-, 4.3.2.10
   L-Glutamine + phosphoribulosylformimino-AICAR-phosphate => L-Glutamate + H+ + D-erythro-imidazol-glycerol-phosphate + AICAR  (cytoplasm)
   Genes: peg1715 and peg1717

6. D-erythro-1-(Imidazol-4-yl)glycerol 3-phosphate hydro-lyase, EC 4.2.1.19
   D-erythro-imidazol-glycerol-phosphate => H2O + imidazole acetol-phosphate  (cytoplasm)
   Genes: peg1718

Genes: peg1720, peg1721, peg1719, peg1502, peg1718, peg1715, peg1717